One subsystem of AGORA2 Salmonella enterica subsp enterica serovar Enteritidis str 53 407, a genome-scale metabolic model of Salmonella enterica subsp enterica serovar Enteritidis str 53 407, version 2.01: 38 reactions and 62 genes.

1. 6-phospho-beta-glucosidase, EC 3.2.1.86
   H2O + Salicin 6-phosphate → 2-(Hydroxymethyl)phenol + D-Glucose 6-phosphate  (cytosol)
   Genes: WP_000078780.1 or WP_001270471.1 or SEEE3407_RS44770 or WP_001230141.1

2. alpha-D-Glucose 6-phosphate ketol-isomerase, EC 5.3.1.9
   D-Glucose 6-phosphate ⇌ beta-D-glucose 6-phosphate  (cytosol)
   Genes: SEEE3407_RS28665 or WP_000790036.1

3. beta-D-Glucose 6-phosphate ketol-isomerase, EC 5.3.1.9
   beta-D-glucose 6-phosphate ⇌ D-Fructose 6-phosphate  (cytosol)
   Genes: SEEE3407_RS28665 or WP_000790036.1

4. Phosphofructokinase, EC 2.7.1.11
   ATP + D-Fructose 6-phosphate → ADP + D-Fructose 1,6-bisphosphate + H+  (cytosol)
   Genes: 1116477.3.1447_23.peg or 1116477.3.565_22.peg

5. Fructose-Bisphosphate Aldolase, EC 4.1.2.13
   D-Fructose 1,6-bisphosphate ⇌ Dihydroxyacetone phosphate + Glyceraldehyde 3-phosphate  (cytosol)
   Genes: 1116477.3.4489_5.peg or 1116477.3.875_4.peg

6. Triose-Phosphate Isomerase, EC 5.3.1.1
   Dihydroxyacetone phosphate ⇌ Glyceraldehyde 3-phosphate  (cytosol)
   Genes: 1116477.3.545_45.peg

7. Glyceraldehyde-3-Phosphate Dehydrogenase, EC 1.2.1.12, 1.2.1.59
   Glyceraldehyde 3-phosphate + NAD+ + phosphate ⇌ 3-Phospho-D-glyceroyl phosphate + H+ + NADH  (cytosol)

8. Acylphosphatase, EC 3.6.1.7
   3-Phospho-D-glyceroyl phosphate + H2O → 3-Phospho-D-glycerate + H+ + phosphate  (cytosol)
   Genes: SEEE3407_RS36840

9. Phosphoglycerate Kinase, EC 2.7.2.3
   3-Phospho-D-glycerate + ATP ⇌ 3-Phospho-D-glyceroyl phosphate + ADP  (cytosol)
   Genes: 1116477.3.4490_30.peg

10. Diphosphoglyceromutase, EC 5.4.2.4
   3-Phospho-D-glyceroyl phosphate ⇌ 2,3-bisphosphonato-D-glycerate(5-) + H+  (cytosol)
   Genes: SEEE3407_RS27805 or WP_001103643.1 or SEEE3407_RS27915

11. D-Glyceraldehyde-3-phosphate:NADP+ oxidoreductase(phosphorylating), EC 1.2.1.13, 1.2.1.59
   Glyceraldehyde 3-phosphate + NADP+ + phosphate ⇌ 3-Phospho-D-glyceroyl phosphate + H+ + NADPH  (cytosol)
   Genes: 1116477.3.2136_12.peg or 1116477.3.3301_12.peg

12. Phosphoglycerate Mutase, EC 5.4.2.1, 5.4.2.11, 5.4.2.12
   D-Glycerate 2-phosphate ⇌ 3-Phospho-D-glycerate  (cytosol)
   Genes: 1116477.3.2961_33.peg or 1116477.3.3401_33.peg or 1116477.3.4086_34.peg

13. Fructose-Bisphosphatase, EC 3.1.3.11
   D-Fructose 1,6-bisphosphate + H2O → D-Fructose 6-phosphate + phosphate  (cytosol)
   Genes: 1116477.3.1204_8.peg or 1116477.3.541_10.peg

14. Glucose-6-Phosphate Isomerase, EC 5.3.1.9
   D-Glucose 6-phosphate ⇌ D-Fructose 6-phosphate  (cytosol)
   Genes: 1116477.3.1004_27.peg

15. Phosphoglucomutase, EC 5.4.2.2, 5.4.2.5, 5.4.2.8
   D-Glucose 1-phosphate ⇌ D-Glucose 6-phosphate  (cytosol)

16. Salicin 6 phosphate glucohydrolase, EC 3.2.1.86
   H2O + Salicin 6-phosphate → 2-(Hydroxymethyl)phenol + beta-D-glucose 6-phosphate  (cytosol)
   Genes: (WP_001230141.1 or WP_001270471.1 or WP_000078780.1 or SEEE3407_RS44770) or (SEEE3407_RS44770 or WP_001270471.1 or WP_000078780.1 or WP_001230141.1)

17. Arbutin 6-phosphate glucohydrolase, EC 3.2.1.86
   Arbutin 6-phosphate + H2O → D-Glucose 6-phosphate + Hydroquinone  (cytosol)
   Genes: SEEE3407_RS44770 or WP_001270471.1 or WP_000078780.1 or WP_001230141.1

18. Arbutin 6-phosphate glucohydrolase, EC 3.2.1.86
   Arbutin 6-phosphate + H2O → beta-D-glucose 6-phosphate + Hydroquinone  (cytosol)
   Genes: (WP_000078780.1 or WP_001270471.1 or SEEE3407_RS44770 or WP_001230141.1) or (WP_001230141.1 or WP_001270471.1 or WP_000078780.1 or SEEE3407_RS44770)

19. alcohol dehydrogenase (ethanol), EC 1.1.1.1, 1.1.1.71
   Ethanol + NAD+ ⇌ Acetaldehyde + H+ + NADH  (cytosol)
   Genes: (SEEE3407_RS34210 or SEEE3407_RS29840 or WP_000152558.1 or WP_000864924.1 or SEEE3407_RS35210 or WP_000645184.1) or (WP_000152558.1 or WP_000864924.1 or SEEE3407_RS35210 or SEEE3407_RS29840 or SEEE3407_RS34210 or WP_000645184.1)

20. Aldehyde Dehydrogenase (Acetaldehyde, NAD), EC 1.2.1.3, 1.2.1.5
   Acetaldehyde + H2O + NAD+ → Acetate + 2 H+ + NADH  (cytosol)
   Genes: WP_000183988.1 or WP_001286397.1 or WP_000153505.1 or WP_001097684.1 or SEEE3407_RS45160

21. Acetyl Coenzyme A Synthetase, EC 6.2.1.1
   Acetate + ATP + CoA → Acetyl-CoA + AMP + Diphosphate  (cytosol)
   Genes: SEEE3407_RS28920 or WP_000083871.1

22. pyruvate dehydrogenase (dihydrolipoamide) reversible, EC 2.3.1.12
   S-Acetyldihydrolipoamide + CoA ⇌ Acetyl-CoA + dihydrolipoamide  (cytosol)
   Genes: SEEE3407_RS25765

23. pyruvate dehydrogenase (dihydrolipoamide dehydrogenase), EC 1.8.1.4
   dihydrolipoamide + NAD+ → H+ + lipoamide + NADH  (cytosol)
   Genes: SEEE3407_RS40555 or WP_000972965.1

24. Thiamin diphosphate carboxylase
   Acetaldehyde + Thiamine diphosphate ⇌ Hydroxy ethyl Thiamin diphosphate  (cytosol)
   Genes: SEEE3407_RS33545 or SEEE3407_RS33545

25. aldehyde dehydrogenase D glyceraldehyde NAD
   D-Glyceraldehyde + H2O + NAD+ → D-glycerate + 2 H+ + NADH  (cytosol)
   Genes: WP_001286397.1 or WP_000183988.1 or SEEE3407_RS45160 or WP_001097684.1 or WP_000153505.1

26. 6-phospho-beta-glucosidase, EC 3.2.1.86
   6-Phospho-beta-D-glucosyl-(1,4)-D-glucose + H2O → D-Glucose 6-phosphate + D-glucose  (cytosol)
   Genes: (WP_001230141.1 or WP_001270471.1 or WP_000078780.1 or SEEE3407_RS44770) or (WP_000078780.1 or WP_001270471.1 or SEEE3407_RS44770 or WP_001230141.1)

27. aldose 1-epimerase (glucose), reversible, EC 5.1.3.3
   beta D-glucose ⇌ D-glucose  (cytosol)
   Genes: (SEEE3407_RS39805 or WP_001675324.1) or SEEE3407_RS39820

28. Hexokinase (D-Glucose:ATP), EC 2.7.1.1, 2.7.1.2
   ATP + D-glucose → ADP + D-Glucose 6-phosphate + H+  (cytosol)
   Genes: WP_000170380.1 or SEEE3407_RS33535

29. Enolase, EC 4.2.1.11
   D-Glycerate 2-phosphate ⇌ H2O + Phosphoenolpyruvate  (cytosol)
   Genes: 1116477.3.4359_3.peg

30. Pyruvate Kinase, EC 2.7.1.40
   ADP + H+ + Phosphoenolpyruvate → ATP + Pyruvate  (cytosol)
   Genes: 1116477.3.1394_36.peg or 1116477.3.2579_36.peg

31. L-Lactate Dehydrogenase, EC 1.1.1.27
   L-lactate + NAD+ ⇌ H+ + NADH + Pyruvate  (cytosol)
   Genes: SEEE3407_RS42920 or SEEE3407_RS42920

32. phosphoenolpyruvate synthase, EC 2.7.9.2
   ATP + H2O + Pyruvate → AMP + 2 H+ + Phosphoenolpyruvate + phosphate  (cytosol)
   Genes: SEEE3407_RS30615 or WP_000069336.1

33. fructose-1-phosphate kinase, EC 2.7.1.56
   ATP + D-Fructose 1-phosphate → ADP + D-Fructose 1,6-bisphosphate + H+  (cytosol)
   Genes: (unknown gene and (SEEE3407_RS28405 or WP_000091249.1)) or (WP_001049364.1 or SEEE3407_RS39810)

34. Glucose-1-phosphatase, irreversible
   D-Glucose 1-phosphate + H2O → D-glucose + phosphate  (cytosol)
   Genes: WP_000965695.1

35. glucose-1-phosphate adenylyltransferase, EC 2.7.7.27
   ATP + D-Glucose 1-phosphate + H+ → ADP alpha-D-glucoside(2-) + Diphosphate  (cytosol)
   Genes: (SEEE3407_RS38435 or WP_000253995.1) and unknown gene

36. ATPD-glucose 6-phosphotransferase, EC 2.7.1.1
   ATP + beta D-glucose → ADP + beta-D-glucose 6-phosphate + H+  (cytosol)
   Genes: SEEE3407_RS33535 or WP_000170380.1

37. 3-Phospho-D-erythronate hydro-lyase
   3-Phospho-D-erythronate ⇌ H2O + Phosphoenol-4-deoxy-3-tetrulosonate  (cytosol)
   Genes: WP_001255563.1 or SEEE3407_RS33025

38. Phosphofructokinase, EC 2.7.1.11
   ATP + D-Tagatose 6-phosphate → ADP + H+ + D-Tagatose 1,6-biphosphate  (cytosol)
   Genes: (unknown gene and (WP_000091249.1 or SEEE3407_RS28405)) or SEEE3407_RS26705 or (WP_001049364.1 or SEEE3407_RS39810)

Subsystem: Glycolysis/gluconeogenesis